Sesquiterpenoid and triterpenoid biosynthesis in Sinorhizobium meliloti (strain AK83)
Subsystem of Path2Models BMID000000140734, a genome-scale metabolic model of Sinorhizobium meliloti (strain AK83). It holds 3 reactions and 1 gene.
The model assigns no subsystems; reactions are grouped by the KEGG pathway of their KEGG reaction, so a group may be only a fragment of its pathway. Arrows are two-way because the pipeline did not curate directions.

reaction | equation | compartment | EC | gene rule | PMID
farnesyl-diphosphate:farnesyl-diphosphate farnesyltransferase | 2 Farnesyl diphosphate ⇌ diphosphate(3-) + presqualene diphosphate | intracellular | 2.5.1.-, 2.5.1.103, 2.5.1.21, 2.5.1.96 | MetaCyc_GJDT_1362_MONOMER | -
presqualene-diphosphate diphosphate-lyase (reducing, squalene-forming) | H(+) + presqualene diphosphate + NADPH ⇌ diphosphate(3-) + squalene + NADP(+) | intracellular | 1.3.1.-, 1.3.1.96, 2.5.1.21 | MetaCyc_GJDT_1362_MONOMER | -
squalene,NADPH:oxygen oxidoreductase (2,3-epoxidizing) | H(+) + squalene + dioxygen + NADPH ⇌ (S)-2,3-epoxysqualene + H2O + NADP(+) | intracellular | 1.14.13.132, 1.14.99.7 | - | -